Acylglycerides metabolism in Homo sapiens
Subsystem of blankName (saracardoso/Metabolic_Models), a genome-scale metabolic model of Homo sapiens. It holds 21 reactions and 39 genes.

reaction | equation | compartment | EC | gene rule | PMID
MAR00001 | chylomicron → chylomicron remnant + 77243 TAG-chylomicron pool | extracellular | 3.1.1.34, 3.1.1.23 | MGLL or ABHD12 or SDC1 or HSPG2 or ABHD6 or LPL or GPIHBP1 | 3942763, 1279089, 5057882, 8728311, 16200213 Closed in the default model.
MAR00002 | H2O + TAG-chylomicron pool → 1,2-diacylglycerol-chylomicron pool + fatty acid-chylomicron pool | extracellular | 3.1.1.34 | LPL | - Closed in the default model.
MAR00003 | 1,2-diacylglycerol-chylomicron pool + H2O → 1-acylglycerol-chylomicron pool + fatty acid-chylomicron pool | extracellular | 3.1.1.3 | PNPLA4 or LIPE or PNPLA3 or LIPG or AADAC or DAGLA or DAGLB or LIPC or CEL or PNLIP or PNPLA2 or LIPF or PNLIPRP1 or PNLIPRP3 or PNLIPRP2 | 11040182, 1379598, 11812220, 15224187 Closed in the default model.
MAR00005 | 1-acylglycerol-chylomicron pool + H2O → glycerol + fatty acid-chylomicron pool | cytosol | 3.1.1.23 | MGLL or ABHD12 or ABHD6 | 2318975, 15272052, 8526865, 889853, 9341166 Closed in the default model.
MAR00449 | FAD + sn-glycerol-3-phosphate → DHAP + FADH2 | mitochondria | 1.1.5.3 | GPD2 | 7821823, 8687421, 8163052 Closed in the default model.
MAR00668 | 1,2-diacylglycerol-LD-PI pool + H2O → 1-acylglycerol-LD-PI pool + H+ + fatty acid pool | cytosol | 3.1.1.3 | PNPLA4 or LIPE or PNPLA3 or LIPG or AADAC or DAGLA or DAGLB or LIPC or CEL or PNLIP or PNPLA2 or LIPF or PNLIPRP1 or PNLIPRP3 or PNLIPRP2 | 11812220, 15224187
MAR00683 | 1-acylglycerol-LD-PI pool + H2O → glycerol + H+ + fatty acid pool | cytosol | 3.1.1.23 | MGLL or ABHD12 or ABHD6 | 15272052, 8526865, 889853, 9341166
MAR00669 | 1,2-diacylglycerol-LD-PC pool + H2O → 1-acylglycerol-LD-PC pool + H+ + fatty acid pool | cytosol | 3.1.1.3 | PNPLA4 or LIPE or PNPLA3 or LIPG or AADAC or DAGLA or DAGLB or LIPC or CEL or PNLIP or PNPLA2 or LIPF or PNLIPRP1 or PNLIPRP3 or PNLIPRP2 | 11812220, 15224187 Closed in the default model.
MAR00680 | 1-acylglycerol-LD-PC pool + H2O → glycerol + H+ + fatty acid pool | cytosol | 3.1.1.23 | MGLL or ABHD12 or ABHD6 | 15272052, 8526865, 889853, 9341166 Closed in the default model.
MAR00670 | 1,2-diacylglycerol-LD-PE pool + H2O → 1-acylglycerol-LD-PE pool + H+ + fatty acid pool | cytosol | 3.1.1.3 | PNPLA4 or LIPE or PNPLA3 or LIPG or AADAC or DAGLA or DAGLB or LIPC or CEL or PNLIP or PNPLA2 or LIPF or PNLIPRP1 or PNLIPRP3 or PNLIPRP2 | 11812220, 15224187 Closed in the default model.
MAR00681 | 1-acylglycerol-LD-PE pool + H2O → glycerol + H+ + fatty acid pool | cytosol | 3.1.1.23 | MGLL or ABHD12 or ABHD6 | 15272052, 8526865, 889853, 9341166 Closed in the default model.
MAR00671 | 1,2-diacylglycerol-LD-PS pool + H2O → 1-acylglycerol-LD-PS pool + H+ + fatty acid pool | cytosol | 3.1.1.3 | PNPLA4 or LIPE or PNPLA3 or LIPG or AADAC or DAGLA or DAGLB or LIPC or CEL or PNLIP or PNPLA2 or LIPF or PNLIPRP1 or PNLIPRP3 or PNLIPRP2 | 11812220, 15224187 Closed in the default model.
MAR00682 | 1-acylglycerol-LD-PS pool + H2O → glycerol + H+ + fatty acid pool | cytosol | 3.1.1.23 | MGLL or ABHD12 or ABHD6 | 15272052, 8526865, 889853, 9341166 Closed in the default model.
MAR00672 | 1,2-diacylglycerol-LD-SM pool + H2O → 1-acylglycerol-LD-SM pool + H+ + fatty acid pool | cytosol | 3.1.1.3 | PNPLA4 or LIPE or PNPLA3 or LIPG or AADAC or DAGLA or DAGLB or LIPC or CEL or PNLIP or PNPLA2 or LIPF or PNLIPRP1 or PNLIPRP3 or PNLIPRP2 | 11812220, 15224187 Closed in the default model.
MAR00684 | 1-acylglycerol-LD-SM pool + H2O → glycerol + H+ + fatty acid pool | cytosol | 3.1.1.23 | MGLL or ABHD12 or ABHD6 | 15272052, 8526865, 889853, 9341166 Closed in the default model.
MAR07588 | DHAP + acyl-CoA pool → acylglycerone-phosphate + CoA | cytosol | 2.3.1.42 | GNPAT | - Closed in the default model.
MAR00604 | 1,2-diacylglycerol-LD-TAG pool + ATP → ADP + H+ + phosphatidate-LD-TAG pool | cytosol | 2.7.1.107 | DGKG or DGKA or DGKD or DGKH or DGKB or DGKQ or DGKZ or DGKE or DGKI or DGKK | - Closed in the default model.
MAR00605 | 1,2-diacylglycerol-LD-TAG pool + acyl-CoA pool → CoA + TAG-LD pool | cytosol | 2.3.1.20, 2.3.1.22 | DGAT2 or MOGAT3 or MOGAT1 or MOGAT2 or DGAT1 | 9789033 Closed in the default model.
MAR00665 | H2O + TAG-LD pool → 1,2-diacylglycerol-LD-TAG pool + H+ + fatty acid pool | cytosol | 3.1.1.3 | PNPLA4 or LIPE or PNPLA3 or LIPG or AADAC or DAGLA or DAGLB or LIPC or CEL or PNLIP or PNPLA2 or LIPF or PNLIPRP1 or PNLIPRP3 or PNLIPRP2 | 11812220, 15224187 Closed in the default model.
MAR00667 | 1,2-diacylglycerol-LD-TAG pool + H2O → 1-acylglycerol-LD-TG1 pool + H+ + fatty acid pool | cytosol | 3.1.1.3 | PNPLA4 or LIPE or PNPLA3 or LIPG or AADAC or DAGLA or DAGLB or LIPC or CEL or PNLIP or PNPLA2 or LIPF or PNLIPRP1 or PNLIPRP3 or PNLIPRP2 | 11812220, 15224187 Closed in the default model.
MAR00679 | 1-acylglycerol-LD-TG1 pool + H2O → glycerol + H+ + fatty acid pool | cytosol | 3.1.1.23 | MGLL or ABHD12 or ABHD6 | 15272052, 8526865, 889853, 9341166 Closed in the default model.